quinate degradation II in an organism or community that the file does not name
Subsystem of filtered-Reactions.tbl (DriesClose/Validation-PaRMMoSaHN), a genome-scale metabolic model of an organism or community that the file does not name. It holds 5 reactions and 4 genes.

- NAD + Quinate ⇌ H+ + NADH + 5-Dehydroquinate in the cytosol. L-quinate:NAD+ 3-oxidoreductase (EC 1.1.1.282), encoded by BPNJPA_00480 or BPNJPA_10670.
- 5-Dehydroquinate → H2O + 3-Dehydroshikimate in the cytosol. 3-Dehydroquinate hydro-lyase (EC 4.2.1.10), encoded by BPNJPA_00985 or BPNJPA_11750.
- NADP + Shikimate ⇌ H+ + NADPH + 3-Dehydroshikimate in the cytosol. Shikimate:NADP+ 3-oxidoreductase (EC 1.1.1.282), encoded by BPNJPA_00480 or BPNJPA_10670.
- NAD + Shikimate ⇌ H+ + NADH + 3-Dehydroshikimate in the cytosol. shikimate:NAD+ 3-oxidoreductase (EC 1.1.1.282), encoded by BPNJPA_00480 or BPNJPA_10670.
- NADP + Quinate ⇌ H+ + NADPH + 5-Dehydroquinate in the cytosol. L-quinate:NADP+ 3-oxidoreductase (EC 1.1.1.282), encoded by BPNJPA_00480 or BPNJPA_10670.

Genes: BPNJPA_00480, BPNJPA_10670, BPNJPA_00985, BPNJPA_11750